# Cardiolipin Biosynthesis CL(i-12:0/a-17:0/a-15:0/a-15:0)[rac] (SMP0595656)

Organism: Rattus norvegicus
Category: Metabolite Pathway / Metabolic
Propagated by homology from SMP0367142

## Description
Cardiolipin (CL) is an important component of the inner mitochondrial membrane where it constitutes about 20% of the total lipid composition. It is essential for the optimal function of numerous enzymes that are involved in mitochondrial energy metabolism (Wikipedia). Cardiolipin biosynthesis occurs mainly in the mitochondria, but there also exists an alternative synthesis route for CDP-diacylglycerol that takes place in the endoplasmic reticulum. This second route may supplement this pathway. All membrane-localized enzymes are coloured dark green in the image. First, dihydroxyacetone phosphate (or glycerone phosphate) from glycolysis is used by the cytosolic enzyme glycerol-3-phosphate dehydrogenase [NAD(+)] to synthesize sn-glycerol 3-phosphate. Second, the mitochondrial outer membrane enzyme glycerol-3-phosphate acyltransferase esterifies an acyl-group to the sn-1 position of sn-glycerol 3-phosphate to form 1-acyl-sn-glycerol 3-phosphate (lysophosphatidic acid or LPA). Third, the enzyme 1-acyl-sn-glycerol-3-phosphate acyltransferase converts LPA into phosphatidic acid (PA or 1,2-diacyl-sn-glycerol 3-phosphate) by esterifying an acyl-group to the sn-2 position of the glycerol backbone. PA is then transferred to the inner mitochondrial membrane to continue cardiolipin synthesis. Fourth, magnesium-dependent phosphatidate cytidylyltransferase catalyzes the conversion of PA into CDP-diacylglycerol. Fifth, CDP-diacylglycerol--glycerol-3-phosphate 3-phosphatidyltransferase synthesizes phosphatidylglycerophosphate (PGP). Sixth, phosphatidylglycerophosphatase and protein-tyrosine phosphatase dephosphorylates PGP to form phosphatidylglycerol (PG). Last, cardiolipin synthase catalyzes the synthesis of cardiolipin by transferring a phosphatidyl group from a second CDP-diacylglycerol to PG. It requires a divalent metal cation cofactor.

## References
PMID 15057822, PMID 22673903, PMID 15489334, PMID 15632090